One subsystem of AGORA2 Salmonella enterica subsp enterica serovar Enteritidis str 8b 1, a genome-scale metabolic model of Salmonella enterica subsp enterica serovar Enteritidis str 8b 1, version 2.01: 15 reactions and 16 genes.

1. 3,4-Dihydroxy-2-butanone-4-phosphate synthase, EC 4.1.99.12
   D-ribulose 5-phosphate(2-) => 3,4-dihydroxy-2-butanone 4-phosphate + Formate + H+  (cytosol)
   Genes: 930769.3.2544_6.peg

2. riboflavin synthase, EC 2.5.1.9
   4-(1-D-Ribitylamino)-5-aminouracil + 3,4-dihydroxy-2-butanone 4-phosphate => 6,7-Dimethyl-8-(1-D-ribityl)lumazine + 2 H2O + phosphate  (cytosol)
   Genes: 930769.3.1352_8.peg

3. riboflavin synthase, EC 2.5.1.9
   2 6,7-Dimethyl-8-(1-D-ribityl)lumazine => 4-(1-D-Ribitylamino)-5-aminouracil + Riboflavin  (cytosol)
   Genes: 930769.3.4238_10.peg

4. CTP:riboflavin 5-phosphotransferase
   CTP + Riboflavin <=> CDP + FMN + H+  (cytosol)
   Genes: WP_000706464.1

5. Acid Phosphatase (FMN), EC 3.1.3.2
   FMN + H2O => phosphate + Riboflavin  (cytosol)
   Genes: WP_000985570.1 or WP_000217902.1

6. Riboflavin Kinase, EC 2.7.1.26
   ATP + Riboflavin => ADP + FMN + H+  (cytosol)
   Genes: 930769.3.622_19_17.peg

7. FMN Adenylyltransferase, EC 2.7.7.2
   ATP + FMN + H+ => FAD + Diphosphate  (cytosol)
   Genes: 930769.3.622_19_17.peg

8. diaminohydroxyphosphoribosylaminopryrimidine deaminase (25drapp), EC 3.5.4.26
   2,5-Diamino-6-(ribosylamino)-4-(3H)-pyrimidinone 5-phosphate + H2O + H+ => 5-Amino-6-(5-phosphoribosylamino)uracil + Ammonium  (cytosol)
   Genes: 930769.3.1351_2_5.peg

9. 5-amino-6-(5-phosphoribosylamino)uracil reductase, EC 1.1.1.193
   5-Amino-6-(5-phosphoribosylamino)uracil + H+ + NADPH => 5-Amino-6-(5-phosphoribitylamino)uracil + NADP+  (cytosol)
   Genes: 930769.3.1351_2_5.peg

10. pyrimidine phosphatase, EC 3.1.3.-
   5-Amino-6-(5-phosphoribitylamino)uracil + H2O => 4-(1-D-Ribitylamino)-5-aminouracil + phosphate  (cytosol)

11. Ferroxidase, EC 1.16.3.1
   4 Fe2+ + 4 H+ + O2 => 4 Fe3+ + 2 H2O  (cytosol)
   Genes: SEEE8B1_RS42045

12. GTP cyclohydrolase II, EC 3.5.4.25
   GTP + 3 H2O => 2,5-Diamino-6-hydroxy-4-(5-phosphoribosylamino)-pyrimidine + Formate + 2 H+ + Diphosphate  (cytosol)
   Genes: 930769.3.780.peg

13. diaminohydroxyphosphoribosylaminopyrimidine deaminase, EC 3.5.4.26
   2,5-Diamino-6-hydroxy-4-(5-phosphoribosylamino)-pyrimidine + H2O + H+ => 5-Amino-6-(5-phosphoribosylamino)uracil + Ammonium  (cytosol)
   Genes: SEEE8B1_RS30710 and SEEE8B1_RS30710

14. GTP diphosphokinase, EC 2.7.6.5
   ATP + GTP => AMP + Guanosine 3-diphosphate 5-triphosphate + H+  (cytosol)
   Genes: SEEE8B1_RS35105 or SEEE8B1_RS42950

15. 5-Nucleotidase (dTMP), EC 3.1.3.35, 3.1.3.5, 3.1.3.89
   H2O + NMN => phosphate + N-Ribosylnicotinamide  (cytosol)
   Genes: (SEEE8B1_RS39780 or SEEE8B1_RS27305) or SEEE8B1_RS25950

Genes: WP_000985570.1, WP_000217902.1, 930769.3.1351_2_5.peg, 930769.3.2544_6.peg, SEEE8B1_RS30710, SEEE8B1_RS42045, 930769.3.622_19_17.peg, 930769.3.780.peg, SEEE8B1_RS35105, SEEE8B1_RS42950, SEEE8B1_RS39780, SEEE8B1_RS27305, SEEE8B1_RS25950, WP_000706464.1, 930769.3.1352_8.peg, 930769.3.4238_10.peg

Subsystem: Vitamin B2 metabolism